AGORA2 Faecalibacterium prausnitzii SL3 3: Exchange/demand reaction
Organism: Faecalibacterium prausnitzii SL3 3
490 reactions and 127 genes.

- ATP + Water -> ADP + proton + hydrogenphosphate in the cytosol. Demand for ATP, Cytosolic, no gene assigned.
- -> DNA replication in the cytosol. DNA replication, encoded by g.2830.peg.2404 and (g.2830.peg.2283 or g.2830.peg.552) and (g.2830.peg.2378 or g.2830.peg.2741 or g.2830.peg.440) and g.2830.peg.651 and g.2830.peg.2988 and g.2830.peg.1336 and g.2830.peg.2688 and g.2830.peg.2824 and unknown gene and g.2830.peg.2823 and unknown gene and (g.2830.peg.2447 or g.2830.peg.559 or g.2830.peg.2453 or g.2830.peg.817 or g.2830.peg.1036 or g.2830.peg.2509 or g.2830.peg.2960 or g.2830.peg.294 or g.2830.peg.1839 or g.2830.peg.3050 or g.2830.peg.2118 or g.2830.peg.674 or g.2830.peg.174 or g.2830.peg.271 or g.2830.peg.1787 or g.2830.peg.2203 or g.2830.peg.965) and g.2830.peg.2846 and g.2830.peg.2009 and g.2830.peg.2360 and unknown gene and g.2830.peg.2330 and g.2830.peg.1984 and g.2830.peg.2155 and g.2830.peg.1999 and (g.2830.peg.1705 or g.2830.peg.1307 or g.2830.peg.2366) and unknown gene and g.2830.peg.2328.
- -> Protein biosynthesis in the cytosol. Protein biosynthesis, encoded by unknown gene and g.2830.peg.2923 and unknown gene and g.2830.peg.2868 and g.2830.peg.490 and g.2830.peg.758 and g.2830.peg.2683 and g.2830.peg.802 and unknown gene and g.2830.peg.746 and g.2830.peg.932 and g.2830.peg.2665 and g.2830.peg.1543 and g.2830.peg.740 and g.2830.peg.1406 and g.2830.peg.833 and g.2830.peg.2559 and g.2830.peg.1299 and g.2830.peg.930 and g.2830.peg.2034 and g.2830.peg.2766 and g.2830.peg.2176 and g.2830.peg.810 and g.2830.peg.631 and g.2830.peg.2978 and g.2830.peg.730 and g.2830.peg.99 and g.2830.peg.466 and g.2830.peg.520 and g.2830.peg.896 and g.2830.peg.823 and g.2830.peg.690 and g.2830.peg.114 and g.2830.peg.878 and g.2830.peg.865 and g.2830.peg.429 and unknown genes and g.2830.peg.2500 and g.2830.peg.130 and g.2830.peg.2716 and g.2830.peg.2857 and g.2830.peg.2368 and g.2830.peg.1115 and g.2830.peg.815 and g.2830.peg.2800 and g.2830.peg.357 and g.2830.peg.1650 and unknown gene and g.2830.peg.875 and g.2830.peg.1603 and g.2830.peg.218 and g.2830.peg.1752 and g.2830.peg.2064 and g.2830.peg.442 and g.2830.peg.2970 and g.2830.peg.735 and g.2830.peg.72 and g.2830.peg.1741 and g.2830.peg.964 and g.2830.peg.483 and g.2830.peg.715 and g.2830.peg.283 and g.2830.peg.560 and g.2830.peg.1669 and g.2830.peg.1992 and unknown gene and g.2830.peg.506 and g.2830.peg.49 and g.2830.peg.1563 and g.2830.peg.2592 and g.2830.peg.653 and g.2830.peg.2338 and g.2830.peg.2132 and g.2830.peg.1 and g.2830.peg.1505 and g.2830.peg.3049.
- -> RNA transcription in the cytosol. RNA transcription, encoded by (g.2830.peg.1996 or g.2830.peg.173) and (g.2830.peg.30 or g.2830.peg.2406 or g.2830.peg.1598 or g.2830.peg.28 or g.2830.peg.484 or g.2830.peg.1444) and g.2830.peg.2157 and g.2830.peg.2286 and g.2830.peg.433 and g.2830.peg.2745 and unknown gene and g.2830.peg.217 and g.2830.peg.2631 and g.2830.peg.1311 and g.2830.peg.2878 and unknown gene and g.2830.peg.2791.
Boundary reactions, cytosol, leaves the system: 5-deoxyribose; 5-Methylthio-D-ribose; Hydroquinone; Sodium; Biotin; 5-Deoxyadenosine; L-homocysteine; teichuronic acid (GlcA + GalNac, 45 repeating unit).
Boundary reactions, cytosol, both ways: 4,5-dihydroxy-2,3-pentanedione; Produced biomass; Peptidoglycan polymer (n-1 subunits); Reduced glutathione; Menaquinone 7; Menaquinone 8; Protoheme; Ubiquinone-8; Siroheme.
Boundary reactions, extracellular space, both ways: 1-hydroxy S-ibuprofen; 1-hydroxy S-ibuprofen-glucuronide; 1-OH-midazolam-glucuronide; 1-OH-midazolam; 2-hydroxy-atorvastatin-acid / ortho-hydroxy-atorvastatin acid; 2-hydroxy-atorvastatin-acyl-glucuronide; 2-hydroxy-atorvastatin-lactone / ortho-hydroxy-atorvastatin lactone; 2-hydroxy-atorvastatin-lactone-glucuronide; 2-hydroxy-S-ibuprofen; 2-hydroxy S-ibuprofen-glucuronide; 2-Hydroxycarbamazepine; 2-Hydroxy Carbamazepine Glucuronide; 2-Hydroxymetronidazole; 2-Hydroxymetronidazole Glucuronide; 3-hydroxy S-ibuprofen; 3-hydroxy S-ibuprofen-glucuronide; 3-methoxy-acetaminophen; 3-methyl-2-oxopentanoate; 3-Hydroxycarbamazepine; 3-Hydroxy Carbamazepine Glucuronide; 3-Hydroxydesloratadine; 3-Hydroxydesloratadine Glucuronide; 3-Hydroxy N-Desethylamiodarone (3-Hydroxy_MDEA) (M8); 3-Hydroxy N-Desethylamiodarone Glucuronide (3-Hydroxy_MDEA_Glc) (M15); 3-Hydroxymorphinan; 3-Hydroxymorphinan O-Glucuronide; 4-Dehydroxytempol; 4-Dehydroxytempol 1-O-Glucuronide; 4-OH-midazolam-glucuronide; 4-Hydroxydiclofenac; 4-Hydroxydiclofenac Glucuronide; 4-Hydroxybenzyl Ketoprofen; 4-Hydroxybenzyl Ketoprofen Glucuronide; 4-Hydroxy Levamisole (M1); 4-Hydroxy Levamisole Glucuronide; 4-Hydroxymethamphetamine; 4-Hydroxymethamphetamine Glucuronide; 4-Hydroxypropanolol; 4-Hydroxypropranolol Glucuronide; 4-Hydroxytriazolam; 4-Hydroxy Triazolam Glucuronide; 4-Hydroxyvoriconazole; 4-Hydroxyvoriconazole Glucuronide; 4-OH-midazolam; 5-Hydroxy-Sulfapyridine; 5-Hydroxy-Sulfapyridine-O-Glucuronide; 5-hydroxy-fluvastatin; 5-hydroxy-fluvastatin-glucuronide; 6-beta-OH-gliclazide; 6-beta-OH-gliclazide-glucuronide; 6-hydroxy-fluvastatin; 6-hydroxy-fluvastatin-glucuronide; 7-Aminoclonazepam; 7-beta-OH-gliclazide; 7-beta-OH-gliclazide-glucuronide; 7-hydroxy-Efavirenz; 7-hydroxy-Efavirenz Glucuronide; 8,14-Dihydroxyefavirenz; 8,14-Dihydroxyefavirenz Glucuronide; 8-hydroxy-Efavirenz; 8-hydroxy-Efavirenz Glucuronide; L-cysteate(1-); L-cystine; N-Hydroxylated Phenacetin; N-Hydroxylated Phenacetin Glucuronide; R-6-Hydroxywarfarin; R-6-Hydroxywarfarin Glucuronate; R-7-Hydroxywarfarin; R-7-Hydroxy Warfarin Glucuronate; R-8-Hydroxywarfarin; R-8-Hydroxywarfarin Glucuronate; S-4-Hydroxywarfarin; S-4-Hydroxywarfarin Glucuronate; S-6-Hydroxywarfarin; S-6-Hydroxywarfarin Glucuronate; Acetate; Acetyl 4-Aminobenzoylglycine; Acetyl 4-Aminobenzoylglycine Glucuronide; Acetaldehyde; N-acetyl-D-glucosamine; acetaminophen/ paracetamol; Acetaminophen Glucuronide; Acetaminophen glucuronide; Adenine; Adenosylcobalamin; L-alanine; L-alanyl-L-aspartate; L-alanyl-L-glutamine; L-alanyl-L-glutamate; L-alanylglycine; L-alanyl-L-histidine; L-alanyl-L-leucine; L-alanyl-L-threonine; 4-Hydroxyalprazolam; 4-Hydroxyalprazolam Glucuronide; Alpha-Hydroxyalprazolam; Alpha-Hydroxyalprazolam Glucuronide; Desmethylalfentanil (AM14); Desmethylalfentanil Glucuronide (AM14 Glucuronide); AM1c (cyclosporine); AM1c-glucuronide (cyclosporine); N-(4-Hydroxyphenyl)Propanamide (AM5); N-(4-Hydroxyphenyl)Propanamide Glucuronide (AM5 Glucuronide); Desmethylnoralfentanil (AM6); Desmethylnoralfentanil Glucuronide (AM6 Glucuronide); Amiodarone; Carboxylamiodarone (M12); Carboxylamiodarone Glucuronide (M19); Amiodarone Glucuronide (M16); 4-Aminobenzoylglycine; 4-Aminobenzoylglycine Glucuronide; Oxidation Product Of M3 M6; Amantadine M6 Glucuronide; 7-Amino Nitrozepam; L-arabinose; Arbutin; L-arginine; L-asparagine; atorvastatin-acid; atorvastatin-acyl-glucuronide / G2; atorvastatin-ether-glucuronide -G1; atorvastatin-lactone; atorvastatin-lactone-ether-glucuronide / G3; (Bis-(P-Hydroxyphenyl)-Pyridyl-2-Methane; Bis-(P-Hydroxy-Phenyl)-Pyridyl-2-Methane Glucuronide; BILR 355; BILR M10; BILR M12; BILR M14; BILR M15; BILR M16; BILR M7; Bosentan; Bosentan Glucuronide; Biotin; Butyrate; butanesulfonate; benzoate; Benzoic Acid Glucuronide; calcium(2+); S-carboxy ibuprofen; S-carboxy ibuprofen glucuronide; Cob(I)alamin; Cob(II)alamin; Carbamazepine; Carbamazepine Glucuronide; Cadmium; CD6168; CD6168 Glucuronide; cellobiose.
Boundary reactions, extracellular space, both ways: L-cysteinylglycine; Chloramphenicol; Chloramphenicol 3-Glucuronide; Chloride; Celecoxib; Carboxycelecoxib; Carboxycelecoxib Glucuronide; Celecoxib Glucuronide; Clopidogrel Carboxylic Acid; Clopidogrel Acyl-Beta-D-Glucuronide; Carbon dioxide; Co2+; chromate; cerivastatin-M1; cerivastatin-M23; Cu2+; cerivastatin-M1-glucuronide; cerivastatin-M23-glucuronide; L-cysteine; Clonazepam; Deaminated Amiodarone (M5); Deaminated Amiodarone Glucuronide (M14); Diclofenac; Diclofenac Acyl Glucuronide; Di-N-Desethylamiodarone (DDEA); Di-N-Desethylamiodarone Glucuronide Conjugate (DDEA_Glc); Desmethylastemizole; Desmethylastemozole Glucuronide; Gemcitabine; 2,2-Difluorodeoxyuridine; Digoxin; Digoxin 16-Glucuronide; Deleobuvir; Deleobuvir Glucuronide; 5-O-Desmethyl Donepezil; 6-O-Desmethyldonepezil; Donepezil Metabolite M11; Donepezil Metabolite M12; Donepezil Metabolite M13; Donepezil Metabolite M14; Donepezil Metabolite M9; Etravarine Dihydroxylated (M4, M5, M6); Etravarine Dihydroxylated Glucuronide; Dihydroxyvoriconazole; Dihydroxyvoriconazole Glucuronide; Dextrorphan; Dextrorphan O-Glucuronide; Efavirenz; Efavirenz Glucuronide; Eltrombopag; Eltrombopag Glucuronide (M2); Eltrombopag M3 (Glucuronide Conjugate); Eltrombopag M4 (Glucuronide Conjugate); Estradiol c; 17beta-estradiol 3-glucosiduronic acid; Estriol c; 16-Glucuronide-estriol; Estrone cytosol; estrone 3-glucosiduronic acid; ethanesulfonate; Ethanol; Ezetimibe; Ezetimibe Glucuronide; Fe2+; Fe3+; Ferrichrome; Folate; Formate; D-Fructose; Fumarate; fluvastatin; fluvstatin-glucuronide; des-isopropyl-dihydro-fluvastatin-tetranor; des-isopropyl-dihydro-fluvastatin-tetranor-glucuronide; D-Galactose; galactitol; D-Galacturonate; D-Glucosamine; glucuronide-conjugate of 3-methoxy-acetaminophen; D-glucose; D-glucuronate; Galantamine; Galantamine Glucuronide; L-glutamate; Glycine; Glycyl-L-asparagine; Glycyl-L-aspartate; Gly-Cys; Glycyl-L-glutamine; Glycyl-L-glutamate; Glycylleucine; Glycyl-L-methionine; Glycylphenylalanine; Glycylproline; Glycyl-L-tyrosine; Gemfibrozil; Gemfibrozil 1-O-Beta-Glucuronide; Gemfibrozil M1 (4-Ring Hydroxylated Metabolite); Gemfibrozil M2 (Benzyl Alcohol Metabolite); Gemfibrozil M3 (Benzoic Acid Metabolite); M3 Glucuronide; M2 Glucuronide; M1 Glucuronide; glucuronide-thiomethyl-acetaminophen conjugate; Oxidized glutathione; Reduced glutathione; Guanine; proton; Water; Hydrogen sulfide; hexanesulfonate; Hg2+; L-histidine; Hesperetin; Hesperetin 3,7-Diglucuronide; Hesperetin 3-O-Glucuronide (Aglycone Of Hesperidin); Hesperetin 3-O-Sulfate; Hesperetin 3-O-Glucuronide 7-Sulfate; Hesperetin 7-O-Glucuronide (Aglycone Of Hesperidin); Hesperetin 7-O-Sulfate; Hesperetin 7-O-Glucuronide 3-Sulfate; Hypoxanthine; ibuprofen-S; ibuprofen acyl glucuronide; L-isoleucine; Indomethacin; Indomethacin Glucuronide; Chicory inulin; Indinavir; Indanyl Glucuronide M1; Isethionic acid; Isosorbide 5-Mononitrate; Isosorbide 5-Mononitrate 2-Beta-D-Glucuronide; potassium; Ketoprofen (2-(3-Benzoylphenyl)Propionic Acid); Ketoprofen Glucuronide; D-lactate; Lactulose; L-leucine; Losartan-E3174/ losartan-M6; Losartan; Losartan-N1-glucuronide; Losartan-M4 (glucuronide derivative); Losartan-N2-glucuronide / Losartan-M7; L-lysine; Maltose; Maltohexaose; maltotriose; D-Mannose; mannotriose (beta-1,4).
Boundary reactions, extracellular space, both ways: Midazolam; Midazolam Glucuronide; Midazolam-Glucuronide; Melibiose; methanol; D-Methionine; L-methionine; L-methionyl-L-alanine; L-Methionine Sulfoxide; magnesium; Misonidazole; Misonidazole Glucuronide; methylammonium; Mn2+; D-Mannitol; 3-(n-Morpholino)Propanesulfonic Acid; Menaquinone 8; Morphine; Morphine 3-Glucuronide; Morphine 6-Glucuronide; methanesulfonate; Metronidazole; Metronidazole Beta-D-Glucuronide; Sodium; Nicotinate; Nitrosochloramphenicol; Ammonium; Nisoldipine (M5); Nisoldipine (M5) Glucuronide; Norverapamil; Norverapamil Glucuronide; Nitrazepam, Benzalin, Neozepam; O2; octadecanoate (n-C18:0); O-Desmethylepigalantamine; O-Desmethylepigalantamine Glucuronide; O-Desmethylgalantamine; O-Desmethylgalantamine Glucuronide; Etravarine Monohydroxylated (M1, M2, M3); Etravarine Monohydroxylated Glucuronide (M7); P-Hydroxyphenobarbital; Phenobarbital O-Glucuronide; Orotate; Lead; pectins; L-phenylalanine; p-hydroxyphenylpropionic acid; 3-(3-Hydroxyphenyl)Propionate Glucuronide; Phenacetin Glucuronide; hydrogenphosphate; (R)-Pantothenate; Probenecid; Probenecid Acyl Beta-D-Glucuronide; Prontosil; Prontosil Glucuronide; Propranolol; Propranolol Glucuronide; Paroxetine Mi; Paroxetine Mii; Paroxetine Mii Glucuronide; Paroxetine Mi Glucuronide; Putrescine; pitavastatin; pitavastatin-glucuronide; pravastatin; pravastatin glucuronide; Pyridoxamine; Pyridoxal; Pyridoxine; Pyruvate; Ubiquinone-8; R406; Lactam N-Glucuronide Of R406; R529; Glucuronide R529; R788 (Fostamatinib); Reduced riboflavin; Regorafenib; regorafenib-N-ß-glucuronide; Repaglinide; Repaglinide Acyl-Beta-D-Glucuronide; Riboflavin; SKF 104557 (N-Despropyl Ropinirole); SKF 104557 Carbamyl Glucuronide; SKF 96990; SKF 96990 Glucuronide; Hydroxy Ropinirole; SKF 89124 Glucuronide; rosuvastatin; rosuvastatin-glucuronide; Salicin; Sb-611855 (Intermediate Of M3); Sb_Y (Intermediate Of M4); D-glucitol; SCH 488128; SCH 57871; SCH 57871 Glucuronide; Nw 1689 (N-Dealkylated Safinamide); Nw 1689 Acyl Glucuronide; Sulfathiazole; Sulfathiazole Glucuronide; Siroheme; simvastatin-acyl-glucuronide; 2-Sulfamoylacetylphenol; 2-Sulfamoylacetylphenol Glucuronide; simvastatin dihydroxy acid form; SN-38; SN38 glucuronide; sulfate; Spermidine; Sulfinpyrazone; Sulfinpyrazone Glucuronide; Sulfinpyrazone Sulfone; Sulfinpyrazone Sulfone Glucuronide; Sitagliptin; Sitagliptin M3 (Ether Glucuronide Conjugate Of A Hydroxylated Derivative); Sitagliptin M4 (N-Carbomyl Glucuronide Conjugate); starch, structure 1 (1,6-{7[1,4-Glc], 4[1,4-Glc]}); starch, structure 2 (1,6-{2[1,4-Glc], [1,4-Glc]}); Succinate; Sucrose; sulfoacetate; N-(2-Methyl-3-Chlorophenyl)-Anthranilic Acid; Taurine; Troglitazone; Troglitazone Glucuronide; Thiamin; thiomethyl-sulphoxide-conjugate-acetaminophen; Thymidine; Tolfenamic Acid; Tolfenamic Acid 1A; Tolfenamic Acid 1B; Tolfenamic Acid 1X; Tolfenamic Acid 2; Tolfenamic Acid 2A; Tolfenamic Acid 3; Tolfenamic Acid 4; N-(2-Hydroxymethyl-3-Chlorophenyl)-Anthranilic Acid; N-(2-Hydroxymethyl-3-Chloro-4-Hydroxyphenyl)-Anthranilic Acid; N-(2-Formyl-3-Chlorophenyl) Anthranilic Acid; N-(2-Methyl-3- Chloro-4-Hydroxyphenyl)-Anthranilic Acid; Tolfenamic Acid M4A; N-(2-Methyl-3-Chloro-5-Hydroxyphenyl)-Anthranilic Acid; Tolfenamic Acid M5A; Tolfenamic Acid M5B; N-(2-Carboxy-3-Chlorophenyl)-Anthranilic Acid; N-(2-Methyl-3-Chloro-4-Metoxyphenyl)-Anthranilic Acid; Telmisartan; Telmisartan Glucuronide; thiomethyl-conjugate-acetaminophen.
Boundary reactions, extracellular space, both ways: Tolcapone; Tolcapone N-Acetyl Amino Metabolite; Tolcapone N-Acetyl Amino Glucuronide; Tolcapone Amine Derivative; Tolcapone Amine Glucuronide; Tolcapone 3-Beta-D-Glucuronide; Tempol 1-O-Glucuronide And 4-O-Glucoside; Tempol 4-O-Glucoside; Tempol 4-O-Glucuronide; Tempol Hydroxylamine; Trehalose; L-tryptophan; thiomethyl-sulphoxide-acetaminophen-glucuronide; L-tyrosine; uracil; L-valine; Xanthine; aldehydo-D-xylose; Zinc.

Genes: g.2830.peg.2404, g.2830.peg.2283, g.2830.peg.552, g.2830.peg.2378, g.2830.peg.2741, g.2830.peg.440, g.2830.peg.651, g.2830.peg.2988, g.2830.peg.1336, g.2830.peg.2688, g.2830.peg.2824, g.2830.peg.2823, g.2830.peg.2447, g.2830.peg.559, g.2830.peg.2453, g.2830.peg.817, g.2830.peg.1036, g.2830.peg.2509, g.2830.peg.2960, g.2830.peg.294, g.2830.peg.1839, g.2830.peg.3050, g.2830.peg.2118, g.2830.peg.674, g.2830.peg.174, g.2830.peg.271, g.2830.peg.1787, g.2830.peg.2203, g.2830.peg.965, g.2830.peg.2846, g.2830.peg.2009, g.2830.peg.2360, g.2830.peg.2330, g.2830.peg.1984, g.2830.peg.2155, g.2830.peg.1999, g.2830.peg.1705, g.2830.peg.1307, g.2830.peg.2366, g.2830.peg.2328, g.2830.peg.2923, g.2830.peg.2868, g.2830.peg.490, g.2830.peg.758, g.2830.peg.2683, g.2830.peg.802, g.2830.peg.746, g.2830.peg.932, g.2830.peg.2665, g.2830.peg.1543, g.2830.peg.740, g.2830.peg.1406, g.2830.peg.833, g.2830.peg.2559, g.2830.peg.1299, g.2830.peg.930, g.2830.peg.2034, g.2830.peg.2766, g.2830.peg.2176, g.2830.peg.810, g.2830.peg.631, g.2830.peg.2978, g.2830.peg.730, g.2830.peg.99, g.2830.peg.466, g.2830.peg.520, g.2830.peg.896, g.2830.peg.823, g.2830.peg.690, g.2830.peg.114, g.2830.peg.878, g.2830.peg.865, g.2830.peg.429, g.2830.peg.2500, g.2830.peg.130, g.2830.peg.2716, g.2830.peg.2857, g.2830.peg.2368, g.2830.peg.1115, g.2830.peg.815, g.2830.peg.2800, g.2830.peg.357, g.2830.peg.1650, g.2830.peg.875, g.2830.peg.1603, g.2830.peg.218, g.2830.peg.1752, g.2830.peg.2064, g.2830.peg.442, g.2830.peg.2970, g.2830.peg.735, g.2830.peg.72, g.2830.peg.1741, g.2830.peg.964, g.2830.peg.483, g.2830.peg.715, g.2830.peg.283, g.2830.peg.560, g.2830.peg.1669, g.2830.peg.1992, g.2830.peg.506, g.2830.peg.49, g.2830.peg.1563, g.2830.peg.2592, g.2830.peg.653, g.2830.peg.2338, g.2830.peg.2132, g.2830.peg.1, g.2830.peg.1505, g.2830.peg.3049, g.2830.peg.1996, g.2830.peg.173, g.2830.peg.30, g.2830.peg.2406, g.2830.peg.1598, g.2830.peg.28, g.2830.peg.484, g.2830.peg.1444, g.2830.peg.2157, g.2830.peg.2286, g.2830.peg.433, g.2830.peg.2745, g.2830.peg.217, g.2830.peg.2631, g.2830.peg.1311, g.2830.peg.2878, g.2830.peg.2791